map00240 in Lactiplantibacillus plantarum WCFS1
Subsystem of AU1 (SystemsBioinformatics/pub-data), a genome-scale metabolic model of Lactiplantibacillus plantarum WCFS1. It holds 64 reactions and 36 genes.

1. Purine nucleoside phosphorylase, EC 2.4.2, 2.4.2.1
   Phosphate + N Ribosylnicotinamide C11H15N2O5 ⇌ Alpha-D-Ribose 1-phosphate + H+ + Nicotinamide  (cytosol)
   Genes: lp_0125

2. Purine-nucleoside phosphorylase (Xanthosine), EC 2.4.2.-, 2.4.2.1
   Phosphate + Xanthosine ⇌ Alpha-D-Ribose 1-phosphate + Xanthine  (cytosol)
   Genes: lp_0125

3. Purine-nucleoside phosphorylase (Adenosine), EC 2.4.2.1
   Phosphate + Adenosine ⇌ Alpha-D-Ribose 1-phosphate + Adenine  (cytosol)
   Genes: lp_0125

4. Purine-nucleoside phosphorylase (Deoxyadenosine), EC 2.4.2.1
   Deoxyadenosine + Phosphate ⇌ Adenine + 2-Deoxy-D-ribose 1-phosphate  (cytosol)
   Genes: lp_0125

5. Purine-nucleoside phosphorylase (Deoxyguanosine), EC 2.4.2.1, 2.4.2.4
   Deoxyguanosine + Phosphate ⇌ 2-Deoxy-D-ribose 1-phosphate + Guanine  (cytosol)
   Genes: lp_0125

6. Purine-nucleoside phosphorylase (Deoxyinosine), EC 2.4.2.1, 2.4.2.4
   Phosphate + Deoxyinosine ⇌ Hypoxanthine + 2-Deoxy-D-ribose 1-phosphate  (cytosol)
   Genes: lp_0125

7. Deoxyuridine phosphorylase, EC 2.4.2.1, 2.4.2.2, 2.4.2.3
   Phosphate + Deoxyuridine ⇌ Uracil + 2-Deoxy-D-ribose 1-phosphate  (cytosol)
   Genes: lp_0125

8. Uracil phosphoribosyltransferase, EC 2.4.2.9
   5-Phospho-alpha-D-ribose 1-diphosphate + Uracil → UMP C9H11N2O9P + Diphosphate  (cytosol)
   Genes: (lp_2374) or (lp_1782) or (lp_2704)

9. 5'-nucleotidase (UMP), EC 3.1.3.5
   UMP C9H11N2O9P + H2O → Uridine + Phosphate  (cytosol)
   Genes: lp_3400

10. Uridine kinase (GTP:Uridine), EC 2.7.1.48
   GTP C10H12N5O14P3 + Uridine → UMP C9H11N2O9P + H+ + GDP C10H12N5O11P2  (cytosol)
   Genes: lp_1562

11. UMP kinase, EC 2.7.4.14, 2.7.4.22, 2.7.4.4
   ATP C10H12N5O13P3 + UMP C9H11N2O9P ⇌ ADP C10H12N5O10P2 + UDP C9H11N2O12P2  (cytosol)
   Genes: (lp_1883) or (lp_2053)

12. Nucleoside-diphosphate kinase (ATP:UDP), EC 2.7.4.6
   ATP C10H12N5O13P3 + UDP C9H11N2O12P2 ⇌ ADP C10H12N5O10P2 + UTP C9H11N2O15P3  (cytosol)
   Genes: lp_0242

13. CTP synthase (glutamine), EC 6.3.4.2
   L-Glutamine + H2O + UTP C9H11N2O15P3 + ATP C10H12N5O13P3 → Phosphate + CTP C9H12N3O14P3 + L-Glutamate + 2 H+ + ADP C10H12N5O10P2  (cytosol)
   Genes: lp_0481

14. Nucleoside-diphosphate kinase (ATP:CDP), EC 2.7.4.6
   ATP C10H12N5O13P3 + CDP C9H12N3O11P2 ⇌ ADP C10H12N5O10P2 + CTP C9H12N3O14P3  (cytosol)
   Genes: (lp_0242) or (lp_1897)

15. Ribonucleoside triphosphate reductase  CTP, EC 1.17.4.2
   Reduced thioredoxin + CTP C9H12N3O14P3 → H2O + DCTP C9H12N3O13P3 + Oxidized thioredoxin  (cytosol)
   Genes: (lp_2932) or (lp_2673)

16. Nucleoside-diphosphate kinase (ATP:dCDP), EC 2.7.4.6
   DCDP C9H12N3O10P2 + ATP C10H12N5O13P3 ⇌ DCTP C9H12N3O13P3 + ADP C10H12N5O10P2  (cytosol)
   Genes: lp_0242

17. CTP synthase  NH3, EC 6.3.4.2
   UTP C9H11N2O15P3 + Ammonium + ATP C10H12N5O13P3 → ADP C10H12N5O10P2 + CTP C9H12N3O14P3 + 2 H+ + Phosphate  (cytosol)
   Genes: lp_0481

18. Ribonucleoside triphosphate reductase  UTP, EC 1.17.4.2
   Reduced thioredoxin + UTP C9H11N2O15P3 → Oxidized thioredoxin + DUTP C9H11N2O14P3 + H2O  (cytosol)
   Genes: (lp_2932) or (lp_2673)

19. Nucleoside-diphosphate kinase (ATP:dUDP), EC 2.7.4.6
   ATP C10H12N5O13P3 + DUDP C9H11N2O11P2 ⇌ ADP C10H12N5O10P2 + DUTP C9H11N2O14P3  (cytosol)
   Genes: lp_0242

20. DUTP diphosphatase, EC 3.6.1.-, 3.6.1.23, 3.6.1.9
   DUTP C9H11N2O14P3 + H2O → Diphosphate + DUMP C9H11N2O8P + H+  (cytosol)
   Genes: lp_0604

21. Thymidylate synthase, EC 2.1.1.45
   DUMP C9H11N2O8P + 5,10-Methylenetetrahydrofolate → 7,8-Dihydrofolate + DTMP C10H13N2O8P  (cytosol)
   Genes: lp_1870

22. DTMP kinase, EC 2.7.4.12, 2.7.4.13, 2.7.4.9
   DTMP C10H13N2O8P + ATP C10H12N5O13P3 ⇌ DTDP C10H13N2O11P2 + ADP C10H12N5O10P2  (cytosol)
   Genes: lp_0703

23. Nucleoside-diphosphate kinase (ATP:dTDP), EC 2.7.4.6
   ATP C10H12N5O13P3 + DTDP C10H13N2O11P2 ⇌ DTTP C10H13N2O14P3 + ADP C10H12N5O10P2  (cytosol)
   Genes: lp_0242

24. 5'-nucleotidase (dTMP), EC 3.1.3.35, 3.1.3.5, 3.1.3.89
   DTMP C10H13N2O8P + H2O → Thymidine C10H14N2O5 + Phosphate  (cytosol)
   Genes: lp_3400

25. Thymidine kinase (ATP:thymidine), EC 2.7.1.145, 2.7.1.21
   Thymidine C10H14N2O5 + ATP C10H12N5O13P3 → ADP C10H12N5O10P2 + H+ + DTMP C10H13N2O8P  (cytosol)
   Genes: lp_2379

26. 5'-nucleotidase (dUMP), EC 3.1.3.5, 3.1.3.89
   H2O + DUMP C9H11N2O8P → Phosphate + Deoxyuridine  (cytosol)
   Genes: lp_3400

27. Deoxyuridine kinase (ATP:Deoxyuridine), EC 2.7.1.145, 2.7.1.21
   Deoxyuridine + ATP C10H12N5O13P3 → ADP C10H12N5O10P2 + H+ + DUMP C9H11N2O8P  (cytosol)
   Genes: lp_2379

28. Uridylate kinase (dUMP), EC 2.7.4.13, 2.7.4.4, 2.7.4.9
   ATP C10H12N5O13P3 + DUMP C9H11N2O8P ⇌ ADP C10H12N5O10P2 + DUDP C9H11N2O11P2  (cytosol)
   Genes: lp_2053

29. DCMP deaminase, EC 3.5.4.12
   DCMP C9H12N3O7P + H+ + H2O ⇌ Ammonium + DUMP C9H11N2O8P  (cytosol)
   Genes: lp_2130

30. Ribonucleoside-diphosphate reductase (UDP), EC 1.17.4.1
   UDP C9H11N2O12P2 + Reduced thioredoxin → DUDP C9H11N2O11P2 + H2O + Oxidized thioredoxin  (cytosol)
   Genes: lp_0693 and lp_0692

31. Uridine kinase (ITP:Uridine), EC 2.7.1.48
   ITP C10H11N4O14P3 + Uridine → H+ + IDP C10H11N4O11P2 + UMP C9H11N2O9P  (cytosol)
   Genes: lp_1562

32. Nucleoside diphosphate kinase  ATPIDP, EC 2.7.4.6
   IDP C10H11N4O11P2 + ATP C10H12N5O13P3 ⇌ ITP C10H11N4O14P3 + ADP C10H12N5O10P2  (cytosol)
   Genes: lp_0242

33. ITP:cytidine 5'-phosphotransferase, EC 2.7.1.48
   ITP C10H11N4O14P3 + Cytidine → H+ + IDP C10H11N4O11P2 + CMP C9H12N3O8P  (cytosol)
   Genes: lp_1562

34. CMP deaminase, EC 3.5.4.12
   H2O + H+ + CMP C9H12N3O8P → Ammonium + UMP C9H11N2O9P  (cytosol)
   Genes: lp_2130

35. 5'-nucleotidase (CMP), EC 3.1.3.5, 3.1.3.91
   CMP C9H12N3O8P + H2O → Phosphate + Cytidine  (cytosol)
   Genes: lp_3400

36. Cytidine kinase (GTP), EC 2.7.1.213, 2.7.1.48
   Cytidine + GTP C10H12N5O14P3 → H+ + CMP C9H12N3O8P + GDP C10H12N5O11P2  (cytosol)
   Genes: lp_1562

37. Cytidylate kinase (CMP), EC 2.7.4.14, 2.7.4.25
   CMP C9H12N3O8P + ATP C10H12N5O13P3 ⇌ ADP C10H12N5O10P2 + CDP C9H12N3O11P2  (cytosol)
   Genes: lp_1883

38. Ribonucleoside-diphosphate reductase (CDP), EC 1.17.4.1
   Reduced thioredoxin + CDP C9H12N3O11P2 → H2O + DCDP C9H12N3O10P2 + Oxidized thioredoxin  (cytosol)
   Genes: lp_0693 and lp_0692

39. Cytidylate kinase (dCMP), EC 2.7.4.13, 2.7.4.14, 2.7.4.25
   DCMP C9H12N3O7P + ATP C10H12N5O13P3 ⇌ DCDP C9H12N3O10P2 + ADP C10H12N5O10P2  (cytosol)
   Genes: lp_1883

40. ATP:cytidine 5'-phosphotransferase, EC 2.7.1.213, 2.7.1.48
   Cytidine + ATP C10H12N5O13P3 → CMP C9H12N3O8P + H+ + ADP C10H12N5O10P2  (cytosol)
   Genes: lp_1562

41. Uridine kinase  ATPUridine, EC 2.7.1.213, 2.7.1.48
   ATP C10H12N5O13P3 + Uridine → H+ + ADP C10H12N5O10P2 + UMP C9H11N2O9P  (cytosol)
   Genes: lp_1562

42. Orotidine-5'-phosphate decarboxylase, EC 4.1.1.23
   Orotidine 5'-phosphate + H+ → CO2 + UMP C9H11N2O9P  (cytosol)
   Genes: lp_2698

43. Inosine hydrolase, EC 3.2.2.1, 3.2.2.2, 3.2.2.8
   Inosine + H2O → Hypoxanthine + D-Ribose  (cytosol)
   Genes: (lp_2591) or (lp_0363) or (lp_3615)

44. Nucleoside-diphosphate kinase (ATP:GDP), EC 2.7.4.6
   GDP C10H12N5O11P2 + ATP C10H12N5O13P3 ⇌ ADP C10H12N5O10P2 + GTP C10H12N5O14P3  (cytosol)
   Genes: (lp_0242) or (lp_1897)

45. GTP diphosphohydrolase, EC 3.6.1.5
   GTP C10H12N5O14P3 + 2 H2O → GMP C10H12N5O8P + 2 H+ + 2 Phosphate  (cytosol)
   Genes: lp_1987

46. 5'-nucleotidase (GMP), EC 3.1.3.5
   H2O + GMP C10H12N5O8P → Guanosine + Phosphate  (cytosol)
   Genes: lp_3400

47. 5'-nucleotidase (XMP), EC 3.1.3.5
   H2O + Xanthosine 5'-phosphate → Xanthosine + Phosphate  (cytosol)
   Genes: lp_3400

48. Ribonucleoside-diphosphate reductase (GDP), EC 1.17.4.1
   GDP C10H12N5O11P2 + Reduced thioredoxin → Oxidized thioredoxin + H2O + DGDP C10H12N5O10P2  (cytosol)
   Genes: lp_0693 and lp_0692

49. Nucleoside-diphosphate kinase (ATP:dGDP), EC 2.7.4.6
   DGDP C10H12N5O10P2 + ATP C10H12N5O13P3 ⇌ ADP C10H12N5O10P2 + DGTP C10H12N5O13P3  (cytosol)
   Genes: lp_0242

50. Ribonucleoside-diphosphate reductase (ADP), EC 1.17.4.1
   Reduced thioredoxin + ADP C10H12N5O10P2 → Oxidized thioredoxin + H2O + DADP C10H12N5O9P2  (cytosol)
   Genes: lp_0693 and lp_0692

51. Nucleoside-diphosphate kinase (ATP:dADP), EC 2.7.4.6
   ATP C10H12N5O13P3 + DADP C10H12N5O9P2 ⇌ ADP C10H12N5O10P2 + DATP C10H12N5O12P3  (cytosol)
   Genes: lp_0242

52. Dihydroorotase, EC 3.5.2.3
   H2O + (S)-Dihydroorotate ⇌ H+ + N-Carbamoyl-L-aspartate  (cytosol)
   Genes: lp_2702

53. Ribonucleoside triphosphate reductase  ATP, EC 1.17.4.2
   Reduced thioredoxin + ATP C10H12N5O13P3 → H2O + Oxidized thioredoxin + DATP C10H12N5O12P3  (cytosol)
   Genes: (lp_2932) or (lp_2673)

54. Cytosine deaminase, EC 3.5.4.1
   H+ + H2O + Cytosine → Ammonium + Uracil  (cytosol)
   Genes: lp_0696

55. 5'-nucleotidase (dGMP), EC 3.1.3.5, 3.1.3.89
   H2O + DGMP C10H12N5O7P → Deoxyguanosine + Phosphate  (cytosol)
   Genes: lp_3400

56. 5'-nucleotidase (dAMP), EC 3.1.3.5, 3.1.3.89
   DAMP C10H12N5O6P + H2O → Deoxyadenosine + Phosphate  (cytosol)
   Genes: lp_3400

57. 5'-nucleotidase (AMP), EC 3.1.3.5
   AMP C10H12N5O7P + H2O → Adenosine + Phosphate  (cytosol)
   Genes: lp_3400

58. Adenosine kinase, EC 2.7.1.20, 2.7.1.74
   Adenosine + ATP C10H12N5O13P3 → ADP C10H12N5O10P2 + H+ + AMP C10H12N5O7P  (cytosol)
   Genes: (lp_1011) or (lp_1329)

59. 5'-nucleotidase (dCMP), EC 3.1.3.5, 3.1.3.89
   DCMP C9H12N3O7P + H2O → Phosphate + Deoxycytidine  (cytosol)
   Genes: lp_3400

60. Carbamoyl-phosphate synthase (glutamine-hydrolysing), EC 6.3.5.5
   L-Glutamine + Bicarbonate + 2 ATP C10H12N5O13P3 + H2O → Phosphate + 2 ADP C10H12N5O10P2 + Carbamoyl phosphate + L-Glutamate + 2 H+  (cytosol)
   Genes: (lp_2701 and lp_2700) or (lp_2701 and lp_0526) or (lp_2700 and lp_1783) or (lp_0527) or (lp_2701) or (lp_1783)

61. Aspartate carbamoyltransferase, EC 2.1.3.2
   L-Aspartate + Carbamoyl phosphate → N-Carbamoyl-L-aspartate + H+ + Phosphate  (cytosol)
   Genes: lp_2703

62. Orotate phosphoribosyltransferase, EC 2.4.2.10
   Orotidine 5'-phosphate + Diphosphate ⇌ Orotate C5H3N2O4 + 5-Phospho-alpha-D-ribose 1-diphosphate  (cytosol)
   Genes: lp_2697

63. 5-Methylcytosine aminohydrolase, EC 3.5.4.1
   H2O + 5-Methylcytosine + H+ ⇌ Ammonium + Thymine C5H6N2O2  (cytosol)
   Genes: lp_0696

64. Ribonucleoside triphosphate reductase  GTP, EC 1.17.4.2
   Reduced thioredoxin + GTP C10H12N5O14P3 → H2O + DGTP C10H12N5O13P3 + Oxidized thioredoxin  (cytosol)
   Genes: (lp_2932) or (lp_2673)

Genes: lp_0125, lp_0481, lp_2130, lp_1562, lp_2374, lp_1782, lp_2704, lp_2698, lp_2591, lp_0363, lp_3615, lp_0693, lp_0692, lp_0242, lp_1897, lp_1987, lp_3400, lp_0703, lp_2702, lp_2932, lp_2673, lp_0696, lp_1870, lp_2701, lp_2700, lp_0526, lp_1783, lp_0527, lp_2053, lp_2697, lp_1011, lp_1329, lp_1883, lp_2379, lp_0604, lp_2703